One subsystem of gapseq_com (YunliEricHsieh/IMIC), a genome-scale metabolic model of an organism or community that the file does not name: 17 reactions and 24 genes.
The model file names no subsystems; reactions are grouped by the subsystem or pathway that their identifiers have in BiGG, VMH, KEGG or MetaCyc, so a group may be only a fragment of its pathway.

- D-Alanine-c0 + two disacharide linked murein units, tetrapeptide corsslinked tetrapeptide (A2pm->D-ala) (middle of chain)-c0 → two disacharide linked murein units, pentapeptide crosslinked tetrapeptide (A2pm->D-ala) (middle of chain)-c0 + H2O-c0 in the c 8. murein D,D-carboxypeptidase (murein5px4p) (periplasm), encoded by HLX50_09710.
- two disacharide linked murein units, pentapeptide crosslinked tetrapeptide (A2pm->D-ala) (middle of chain)-c0 + H2O-c0 → Ala-Ala-c0 + two disacharide linked murein units, tripeptide crosslinked tetrapeptide (A2pm->D-ala) (middle of chain)-c0 in the c 8. murein L,D-carboxypeptidase (murein5px4p) (periplasm), encoded by HLX50_20470.
- Ala-Ala-c0 + two disacharide linked murein units, tripeptide crosslinked tetrapeptide (A2pm->D-ala) (middle of chain)-c0 → two disacharide linked murein units, pentapeptide crosslinked tetrapeptide (A2pm->D-ala) (middle of chain)-c0 + H2O-c0 in the c 8. murein L,D-carboxypeptidase (murein5px4p) (periplasm), encoded by HLX50_03260 or HLX50_14990 or HLX50_20295 or HLX50_22670.
- H2O-c0 + two linked disacharide pentapeptide murein units (uncrosslinked, middle of chain)-c0 → D-Alanine-c0 + two linked disacharide pentapeptide and tetrapeptide murein units (uncrosslinked, middle of chain)-c0 in the c 8. murein D,D-carboxypeptidase (murein5p5p) (periplasm), encoded by HLX50_04935.
- D-Alanine-c0 + three disacharide linked murein units (tetrapeptide crosslinked tetrapeptide (A2pm->D-ala) & tetrapeptide corsslinked tetrapeptide (A2pm->D-ala)) (middle of chain)-c0 → three disacharide linked murein units (pentapeptide crosslinked tetrapeptide (A2pm->D-ala) tetrapeptide corsslinked tetrapeptide (A2pm->D-ala)) (middle of chain)-c0 + H2O-c0 in the c 8. murein D,D-carboxypeptidase (murein5px4px4p) (periplasm), encoded by HLX50_07840.
- H2O-c0 + two linked disacharide pentapeptide and tetrapeptide murein units (uncrosslinked, middle of chain)-c0 → D-Alanine-c0 + two linked disacharide tetrapeptide murein units (uncrosslinked, middle of chain)-c0 in the c 8. murein D,D-carboxypeptidase (murein5p4p) (periplasm), encoded by HLX50_16895.
- D-Alanine-c0 + two linked disacharide pentapeptide and tetrapeptide murein units (uncrosslinked, middle of chain)-c0 → H2O-c0 + two linked disacharide pentapeptide murein units (uncrosslinked, middle of chain)-c0 in the c 8. murein D,D-carboxypeptidase (murein5p5p) (periplasm), encoded by HLX50_05355 or HLX50_09775 or HLX50_10420 or HLX50_18945 or HLX50_19225.
- H2O-c0 + two linked disacharide pentapeptide murein units (uncrosslinked, middle of chain)-c0 → Ala-Ala-c0 + two linked disacharide pentapeptide and tripeptide murein units (uncrosslinked, middle of chain)-c0 in the c 8. murein L,D-carboxypeptidase (murein5p5p) (periplasm), encoded by HLX50_20470.
- Ala-Ala-c0 + two linked disacharide pentapeptide and tripeptide murein units (uncrosslinked, middle of chain)-c0 → H2O-c0 + two linked disacharide pentapeptide murein units (uncrosslinked, middle of chain)-c0 in the c 8. murein L,D-carboxypeptidase (murein5p5p) (periplasm), encoded by HLX50_22775 and HLX50_22770.
- H2O-c0 + two linked disacharide pentapeptide and tripeptide murein units (uncrosslinked, middle of chain)-c0 → D-Alanine-c0 + two linked disacharide tetrapeptide and tripeptide murein units (uncrosslinked, middle of chain)-c0 in the c 8. murein D,D-carboxypeptidase (murein5p3p) (periplasm), encoded by HLX50_20470.
- D-Alanine-c0 + two linked disacharide tetrapeptide murein units (uncrosslinked, middle of chain)-c0 → H2O-c0 + two linked disacharide pentapeptide and tetrapeptide murein units (uncrosslinked, middle of chain)-c0 in the c 8. murein D,D-carboxypeptidase (murein5p4p) (periplasm), encoded by HLX50_05355 or HLX50_09775 or HLX50_10420 or HLX50_18945 or HLX50_19225.
- H2O-c0 + two linked disacharide tetrapeptide murein units (uncrosslinked, middle of chain)-c0 → D-Alanine-c0 + two linked disacharide tetrapeptide and tripeptide murein units (uncrosslinked, middle of chain)-c0 in the c 8. murein L,D-carboxypeptidase (murein4p4p) (periplasm), encoded by HLX50_20470.
- D-Alanine-c0 + two linked disacharide tetrapeptide and tripeptide murein units (uncrosslinked, middle of chain)-c0 → H2O-c0 + two linked disacharide pentapeptide and tripeptide murein units (uncrosslinked, middle of chain)-c0 in the c 8. murein D,D-carboxypeptidase (murein5p3p) (periplasm), encoded by HLX50_03260 or HLX50_14990 or HLX50_20295 or HLX50_22670.
- H2O-c0 + two linked disacharide tetrapeptide and tripeptide murein units (uncrosslinked, middle of chain)-c0 → D-Alanine-c0 + two linked disacharide tripeptide murein units (uncrosslinked, middle of chain)-c0 in the c 8. murein L,D-carboxypeptidase (murein4p3p) (periplasm), encoded by HLX50_07335 or HLX50_19340 or HLX50_21430 or HLX50_21555.
- D-Alanine-c0 + two linked disacharide tetrapeptide and tripeptide murein units (uncrosslinked, middle of chain)-c0 → H2O-c0 + two linked disacharide tetrapeptide murein units (uncrosslinked, middle of chain)-c0 in the c 8. murein L,D-carboxypeptidase (murein4p4p) (periplasm), encoded by HLX50_03260 or HLX50_14990 or HLX50_20295 or HLX50_22670.
- two disacharide linked murein units, pentapeptide corsslinked tripeptide (A2pm->A2pm) (middle of chain)-c0 + H2O-c0 → Ala-Ala-c0 + two disacharide linked murein units, tripeptide crosslinked tripeptide (A2pm->A2pm) (middle of chain)-c0 in the c 8. murein L,D-carboxypeptidase (murein5px3p) (periplasm), encoded by HLX50_06800 and (HLX50_20980 or HLX50_20985).
- D-Alanine-c0 + two linked disacharide tripeptide murein units (uncrosslinked, middle of chain)-c0 → H2O-c0 + two linked disacharide tetrapeptide and tripeptide murein units (uncrosslinked, middle of chain)-c0 in the c 8. murein L,D-carboxypeptidase (murein4p3p) (periplasm), encoded by HLX50_01535.

Subsystem: peptidoglycan maturation (meso-diaminopimelate containing)